Sialic Acid Metabolism in Haemophilus influenzae Rd KW20
Subsystem of Haemophilus_influenzae_Rd_KW20_SEED_model (yw595/SEED), a genome-scale metabolic model of Haemophilus influenzae Rd KW20. It holds 6 reactions and 5 genes.

1. Acetyl-CoA:D-glucosamine-1-phosphate N-acetyltransferase, EC 2.3.1.4
   Acetyl-CoA + D-Glucosamine1-phosphate -> CoA + H+ + N-Acetyl-D-glucosamine1-phosphate  (cytosol)
   Genes: peg.612

2. UTP:N-acetyl-alpha-D-glucosamine-1-phosphate uridylyltransferase, EC 2.7.7.23
   UTP + N-Acetyl-D-glucosamine1-phosphate <-> PPi + UDP-N-acetylglucosamine  (cytosol)
   Genes: peg.612

3. N-Acetyl-D-glucosamine 6-phosphate 2-epimerase, EC 5.1.3.9
   N-Acetyl-D-glucosamine 6-phosphate <-> N-Acetylmannosamine 6-phosphate  (cytosol)
   Genes: peg.136

4. N-Acetylneuraminate pyruvate-lyase, EC 2.7.1.59, 4.1.3.3, 4.2.1.66
   Neu5Ac <-> Pyruvate + N-Acetyl-D-mannosamine  (cytosol)
   Genes: peg.133

5. D-Glucosamine 1-phosphate 1,6-phosphomutase, EC 5.4.2.2
   D-Glucosamine1-phosphate <-> D-Glucosamine phosphate  (cytosol)
   Genes: peg.1395

6. CTP:N-acylneuraminate cytidylyltransferase, EC 2.7.7.43
   CTP + Neu5Ac -> PPi + CMP-N-acetylneuraminate  (cytosol)
   Genes: peg.1221

Genes: peg.612, peg.136, peg.133, peg.1395, peg.1221